Cardiolipin Biosynthesis CL(i-12:0/16:0/18:2(9Z,11Z)/i-24:0) (SMP0315030)

Organism: Mus musculus
Category: Metabolite Pathway / Metabolic

Summary:
Cardiolipin (CL) is an important component of the inner mitochondrial membrane where it constitutes about 20% of the total lipid composition. It is essential for the optimal function of numerous enzymes that are involved in mitochondrial energy metabolism (Wikipedia). Cardiolipin biosynthesis occurs mainly in the mitochondria, but there also exists an alternative synthesis route for CDP-diacylglycerol that takes place in the endoplasmic reticulum. This second route may supplement this pathway. All membrane-localized enzymes are coloured dark green in the image. First, dihydroxyacetone phosphate (or glycerone phosphate) from glycolysis is used by the cytosolic enzyme glycerol-3-phosphate dehydrogenase [NAD(+)] to synthesize sn-glycerol 3-phosphate. Second, the mitochondrial outer membrane enzyme glycerol-3-phosphate acyltransferase esterifies an acyl-group to the sn-1 position of sn-glycerol 3-phosphate to form 1-acyl-sn-glycerol 3-phosphate (lysophosphatidic acid or LPA). Third, the enzyme 1-acyl-sn-glycerol-3-phosphate acyltransferase converts LPA into phosphatidic acid (PA or 1,2-diacyl-sn-glycerol 3-phosphate) by esterifying an acyl-group to the sn-2 position of the glycerol backbone. PA is then transferred to the inner mitochondrial membrane to continue cardiolipin synthesis. Fourth, magnesium-dependent phosphatidate cytidylyltransferase catalyzes the conversion of PA into CDP-diacylglycerol. Fifth, CDP-diacylglycerol--glycerol-3-phosphate 3-phosphatidyltransferase synthesizes phosphatidylglycerophosphate (PGP). Sixth, phosphatidylglycerophosphatase and protein-tyrosine phosphatase dephosphorylates PGP to form phosphatidylglycerol (PG). Last, cardiolipin synthase catalyzes the synthesis of cardiolipin by transferring a phosphatidyl group from a second CDP-diacylglycerol to PG. It requires a divalent metal cation cofactor.

References:
PMID 3027100, PMID 3755721, PMID 3015943, PMID 1721057, PMID 16682971, PMID 16141072